Pathway: Pantothenate and CoA biosynthesis - Escherichia coli LY180
KEGG pathway ecol00770
Organism: Escherichia coli LY180 (Prokaryotes > Bacteria > Enterobacteria > Escherichia)
Derived from the reference map by orthology, which does not show that the pathway is active here.
Class: Metabolism > Metabolism of cofactors and vitamins

Pantothenate biosynthesis, valine/L-aspartate => pantothenate (module M00119, complete in this genome):
Step 1: L-Valine <=> 3-Methyl-2-oxobutanoic acid. L-Valine + 2-Oxoglutarate <=> 3-Methyl-2-oxobutanoic acid + L-Glutamate (R01214, EC 2.6.1.42). Catalysed by branched-chain amino acid aminotransferase: LY180_19525.
Step 2: 3-Methyl-2-oxobutanoic acid => 2-Dehydropantoate. 5,10-Methylenetetrahydrofolate + 3-Methyl-2-oxobutanoic acid + H2O <=> Tetrahydrofolate + 2-Dehydropantoate (R01226, EC 2.1.2.11). Catalysed by 3-methyl-2-oxobutanoate hydroxymethyltransferase: panB (LY180_00650).
Step 3: 2-Dehydropantoate <=> (R)-Pantoate. (R)-Pantoate + NADP+ <=> 2-Dehydropantoate + NADPH + H+ (R02472, EC 1.1.1.169). Catalysed by 2-dehydropantoate 2-reductase: LY180_02455.
Step 4: New starting compound: L-Aspartate => beta-Alanine. L-Aspartate <=> beta-Alanine + CO2 (R00489, EC 4.1.1.11). Catalysed by aspartate 1-decarboxylase: LY180_00635.
Step 5: (R)-Pantoate + beta-Alanine => Pantothenate. ATP + (R)-Pantoate + beta-Alanine <=> AMP + Diphosphate + Pantothenate (R02473, EC 6.3.2.1). Catalysed by pantoate--beta-alanine ligase: panC (LY180_00645).

Coenzyme A biosynthesis, pantothenate => CoA (module M00120, complete in this genome):
Step 1: Pantothenate => D-4'-Phosphopantothenate. ATP + Pantothenate <=> ADP + D-4'-Phosphopantothenate (R03018, EC 2.7.1.33). Catalysed by type I pantothenate kinase: LY180_20850.
Step 2: D-4'-Phosphopantothenate => (R)-4'-Phosphopantothenoyl-L-cysteine. CTP + D-4'-Phosphopantothenate + L-Cysteine <=> CMP + Diphosphate + (R)-4'-Phosphopantothenoyl-L-cysteine (R04231, EC 6.3.2.5). Catalysed by phosphopantothenoylcysteine decarboxylase / phosphopantothenate---cysteine ligase: LY180_18740.
Step 3: (R)-4'-Phosphopantothenoyl-L-cysteine => Pantetheine 4'-phosphate. (R)-4'-Phosphopantothenoyl-L-cysteine <=> Pantetheine 4'-phosphate + CO2 (R03269, EC 4.1.1.36). Catalysed by phosphopantothenoylcysteine decarboxylase / phosphopantothenate---cysteine ligase: LY180_18740.
Step 4: Pantetheine 4'-phosphate <=> Dephospho-CoA. ATP + Pantetheine 4'-phosphate <=> Diphosphate + Dephospho-CoA (R03035, EC 2.7.7.3). Catalysed by pantetheine-phosphate adenylyltransferase: coaD (LY180_18715).
Step 5: Dephospho-CoA => CoA. ATP + Dephospho-CoA <=> ADP + CoA (R00130, EC 2.7.1.24). Catalysed by dephospho-CoA kinase: coaE (LY180_00500).

Further reactions:
- Pantetheine 4'-phosphate <=> Dephospho-CoA. Dephospho-CoA + H2O <=> Pantetheine 4'-phosphate + AMP (R03036, EC 3.6.1.9). Catalysed by nucleoside triphosphate diphosphatase: mazG (LY180_14130).
- CoA + Apo-[acyl-carrier protein] => Acyl-carrier protein + Adenosine 3',5'-bisphosphate. CoA + Apo-[acyl-carrier protein] <=> Adenosine 3',5'-bisphosphate + Acyl-carrier protein (R01625, EC 2.7.8.7, 2.7.8.-). Catalysed by holo-[acyl-carrier protein] synthase: acpS (LY180_13150); 4'-phosphopantetheinyl transferase: LY180_17825.
- Acyl-carrier protein => Pantetheine 4'-phosphate + Apo-[acyl-carrier protein]. Acyl-carrier protein + H2O <=> Pantetheine 4'-phosphate + Apo-[acyl-carrier protein] (R01623, EC 3.1.4.14). Catalysed by acyl carrier protein phosphodiesterase: LY180_02345.
- Pyruvate => (S)-2-Acetolactate. (S)-2-Acetolactate + CO2 <=> 2 Pyruvate (R00226, EC 2.2.1.6). Catalysed by acetolactate synthase I/II/III large subunit: LY180_00380, LY180_19020, LY180_19515; acetolactate synthase I/III small subunit: ilvH (LY180_00385), LY180_19015; acetolactate synthase II small subunit: ilvM (LY180_19520).
- (S)-2-Acetolactate => (R)-2,3-Dihydroxy-3-methylbutanoate. (R)-2,3-Dihydroxy-3-methylbutanoate + NADP+ <=> (S)-2-Acetolactate + NADPH + H+ (R04439, EC 1.1.1.86). Catalysed by ketol-acid reductoisomerase: LY180_19545.
- (R)-2,3-Dihydroxy-3-methylbutanoate => 3-Methyl-2-oxobutanoic acid. (R)-2,3-Dihydroxy-3-methylbutanoate <=> 3-Methyl-2-oxobutanoic acid + H2O (R04441, EC 4.2.1.9). Catalysed by dihydroxy-acid dehydratase: LY180_19530.
- 5,6-Dihydrouracil <=> Uracil. 5,6-Dihydrouracil + NAD+ <=> Uracil + NADH + H+ (R00977, EC 1.3.1.1). Catalysed by dihydropyrimidine dehydrogenase (NAD+) subunit PreT: LY180_11220; dihydropyrimidine dehydrogenase (NAD+) subunit PreA: LY180_11225.
- 5,6-Dihydrouracil => 3-Ureidopropionate. 5,6-Dihydrouracil + H2O <=> 3-Ureidopropionate (R02269, EC 3.5.2.2). Catalysed by dihydropyrimidinase: LY180_14785.
- Pantetheine => Pantetheine 4'-phosphate. ATP + Pantetheine <=> ADP + Pantetheine 4'-phosphate (R02971, EC 2.7.1.33). Catalysed by type I pantothenate kinase: LY180_20850.
- N-((R)-Pantothenoyl)-L-cysteine => (R)-4'-Phosphopantothenoyl-L-cysteine. ATP + N-((R)-Pantothenoyl)-L-cysteine <=> ADP + (R)-4'-Phosphopantothenoyl-L-cysteine (R04391, EC 2.7.1.33). Catalysed by type I pantothenate kinase: LY180_20850.

Modules complete in this genome:
- Valine/isoleucine biosynthesis, pyruvate => valine / 2-oxobutanoate => isoleucine (M00019)
- Pantothenate biosynthesis, valine/L-aspartate => pantothenate (M00119)
- Coenzyme A biosynthesis, pantothenate => CoA (M00120)
